BA (cumbof/muODE): L-cysteine biosynthesis I
Organism: an organism or community that the file does not name
5 reactions and 4 genes.

1. O3-acetyl-L-serine:hydrogen-sulfide 2-amino-2-carboxyethyltransferase (rxn00649_c0), EC 2.5.1.47
   H2S + O-Acetyl-L-serine => Acetate + L-Cysteine  (cytosol)
   Genes: AP009256_1_507
   KEGG R00897; MetaNetX MNXR97007

2. O3-Acetyl-L-serine acetate-lyase (adding hydrogen sulfide) (rxn02246_c0), EC 2.5.1.47
   O-Acetyl-L-serine + H2S2O3 <=> H+ + Acetate + S-sulfocysteine  (cytosol)
   Genes: AP009256_1_507
   KEGG R03132; MetaNetX MNXR95415

3. cysteine synthase (Selenide) (rxn09886_c0), EC 2.5.1.47
   O-Acetyl-L-serine + Selenide <=> H+ + Acetate + L-Selenocysteine  (cytosol)
   Genes: AP009256_1_507
   KEGG R03601; MetaNetX MNXR95414

4. O3-Acetyl-L-serine acetate-lyase (adding hydrogen sulfide) (rxn02571_c0), EC 2.5.1.47
   O-Acetyl-L-serine + Selenide => H+ + Acetate + Selenocysteine  (cytosol)
   Genes: AP009256_1_507
   KEGG R03601; MetaNetX MNXR95414

5. O3-acetyl-L-serine:thiosulfate 2-amino-2-carboxyethyltransferase (reducing, L-cysteine-forming) (rxn05733_c0), EC 2.5.1.49
   O-Acetyl-L-serine + H2S2O3 + trdrd => H+ + Acetate + L-Cysteine + Sulfite + trdox  (cytosol)
   Genes: AP009256_1_431 or AP009256_1_507 or AP009256_1_508 or AP009256_1_618
   KEGG R04859; MetaNetX MNXR95636